One subsystem of ModelinRefCondition_ade (SystemsBioinformatics/cbmpy), a genome-scale metabolic model of an organism or community that the file does not name: 44 reactions.
The model file names no subsystems; reactions are grouped by the subsystem or pathway that their identifiers have in BiGG, VMH, KEGG or MetaCyc, so a group may be only a fragment of its pathway.

1. calcium (Ca+2) transport via diffusion (extracellular to periplasm), EC 3.6.3.8
   Calcium [extracellular space] <-> Calcium [periplasm]

2. L-glutamate transport via diffusion (extracellular to periplasm)
   L-Glutamate [extracellular space] <-> L-Glutamate [periplasm]

3. Glycine transport via diffusion (extracellular to periplasm)
   Glycine [extracellular space] <-> Glycine [periplasm]

4. L-glutamine transport via diffusion (extracellular to periplasm)
   L-Glutamine [extracellular space] <-> L-Glutamine [periplasm]

5. iron (II) transport via diffusion (extracellular to periplasm)
   Fe2+ [extracellular space] <-> Fe2+ [periplasm]

6. molybdate transport via diffusion (extracellular to periplasm)
   Molybdate [extracellular space] <-> Molybdate [periplasm]

7. H2O transport via diffusion (extracellular to periplasm)
   H2O [extracellular space] <-> H2O [periplasm]

8. proton transport via diffusion (extracellular to periplasm)
   H+ [extracellular space] <-> H+ [periplasm]

9. Malate transport via diffusion (extracellular to periplasm)
   L-Malate [extracellular space] <-> L-Malate [periplasm]

10. pyruvate transport via diffusion (extracellular to periplasm)
   Pyruvate [extracellular space] <-> Pyruvate [periplasm]

11. alpha-ketoglutarate transport via diffusion (extracellular to periplasm)
   2-Oxoglutarate [extracellular space] <-> 2-Oxoglutarate [periplasm]

12. hydrogen transport
   H2 [extracellular space] <-> H2 [periplasm]

13. sucrose transport transport via diffusion (extracellular to periplasm)
   Sucrose [extracellular space] <-> Sucrose [periplasm]

14. glucose transport via diffusion (extracellular to periplasm)
   D-Glucose [extracellular space] <-> D-Glucose [periplasm]

15. L-leucine transport via diffusion (extracellular to periplasm)
   L-Leucine [extracellular space] <-> L-Leucine [periplasm]

16. copper (Cu+2) transport via diffusion (extracellular to periplasm)
   Cu2+ [extracellular space] <-> Cu2+ [periplasm]

17. L-alanine transport via diffusion (extracellular to periplasm)
   L-Alanine [extracellular space] <-> L-Alanine [periplasm]

18. ammonia transport via diffusion (extracellular to periplasm)
   Ammonium [extracellular space] <-> Ammonium [periplasm]

19. L-arginine transport via diffusion (extracellular to periplasm)
   L-Arginine [extracellular space] <-> L-Arginine [periplasm]

20. sulfate transport via diffusion (extracellular to periplasm)
   Sulfate [extracellular space] <-> Sulfate [periplasm]

21. spermidine transport via diffusion (extracellular to periplasm)
   Spermidine [extracellular space] <-> Spermidine [periplasm]

22. L-proline transport via diffusion (extracellular to periplasm)
   L-Proline [extracellular space] <-> L-Proline [periplasm]

23. putrescine transport via diffusion (extracellular to periplasm)
   Putrescine [extracellular space] <-> Putrescine [periplasm]

24. Ethanol transport via diffusion (extracellular to periplasm)
   Ethanol [extracellular space] <-> Ethanol [periplasm]

25. L-histidine transport via diffusion (extracellular to periplasm)
   L-Histidine [extracellular space] <-> L-Histidine [periplasm]

26. oxygen transport via diffusion (extracellular to periplasm)
   O2 [extracellular space] <-> O2 [periplasm]

27. iron (III) transport via diffusion (extracellular to periplasm)
   Fe3+ [extracellular space] <-> Fe3+ [periplasm]

28. acetate transport via diffusion (extracellular to periplasm)
   Acetate [extracellular space] <-> Acetate [periplasm]

29. Manganese (Mn+2) transport via diffusion (extracellular to periplasm)
   Mn2+ [extracellular space] <-> Mn2+ [periplasm]

30. sodium transport via diffusion (extracellular to periplasm)
   Sodium [extracellular space] <-> Sodium [periplasm]

31. L-lysine transport via diffusion (extracellular to periplasm)
   L-Lysine [extracellular space] <-> L-Lysine [periplasm]

32. Urea transport via diffusion (extracellular to periplasm)
   Urea [extracellular space] <-> Urea [periplasm]

33. nitrate transport via diffusion (extracellular to periplasm)
   Nitrate [extracellular space] <-> Nitrate [periplasm]

34. fumarate transport via diffusion (extracellular to periplasm)
   Fumarate [extracellular space] <-> Fumarate [periplasm]

35. D-fructose transport via diffusion (extracellular to periplasm)
   D-Fructose [extracellular space] <-> D-Fructose [periplasm]

36. cobalt (Co+2) transport via diffusion (extracellular to periplasm)
   Co2+ [extracellular space] <-> Co2+ [periplasm]

37. succinate transport via diffusion (extracellular to periplasm)
   Succinate [extracellular space] <-> Succinate [periplasm]

38. Cyanate transport via diffusion (extracellular to periplasm)
   Cyanate [extracellular space] <-> Cyanate [periplasm]

39. phosphate transport via diffusion (extracellular to periplasm)
   Phosphate [extracellular space] <-> Phosphate [periplasm]

40. citrate transport via diffusion (extracellular to periplasm)
   Citrate [extracellular space] <-> Citrate [periplasm]

41. L-serine transport via diffusion (extracellular to periplasm)
   L-Serine [extracellular space] <-> L-Serine [periplasm]

42. CO2 transport via diffusion (extracellular to periplasm)
   CO2 [extracellular space] <-> CO2 [periplasm]

43. zinc (Zn+2) transport via diffusion (extracellular to periplasm)
   Zinc [extracellular space] <-> Zinc [periplasm]

44. magnesium (Mg+2) transport via diffusion (extracellular to periplasm)
   magnesium [extracellular space] <-> magnesium [periplasm]

Subsystem: Transport, Outer Membrane Porin